EMBL GEMs Bacillus amyloliquefaciens DSM 7: genome-scale metabolic model of Bacillus amyloliquefaciens DSM 7
Built automatically with CarveMe from the RefSeq genome (Machado et al. 2018, PMID 30192979).

The model has 1525 reactions, 1096 metabolites and 915 genes. Metabolites by compartment: cytosol 757, extracellular space 189, periplasm 150.
The model file names no subsystems; reactions are grouped by the subsystem or pathway that their identifiers have in BiGG, VMH, KEGG or MetaCyc, so a group may be only a fragment of its pathway.

Subsystems (reactions, genes):
- Exchange and demand reactions: 189, 0
- Transport: 123, 144
- Cell Envelope Biosynthesis: 99, 37
- Glycerophospholipid metabolism: 95, 11
- Cofactor and Prosthetic Group Biosynthesis: 92, 97
- Transport, Inner Membrane: 90, 45
- Nucleotide Salvage Pathway: 89, 49
- Alternate Carbon Metabolism: 77, 68
- Transport, Outer Membrane Porin: 60, 3
- Transport, extracellular: 42, 52
- Membrane Lipid Metabolism: 41, 22
- Amino acids and related molecules: 30, 27
- Arginine and proline metabolism: 26, 32
- Purine and Pyrimidine Biosynthesis: 20, 22
- Glycolysis / Gluconeogenesis: 20, 27
- Valine, leucine, and isoleucine metabolism: 19, 16
- Inorganic Ion Transport and Metabolism: 19, 5
- Carbohydrates and related molecules: 18, 24
- Tyrosine, Tryptophan, and Phenylalanine Metabolism: 18, 26
- Reactions with no subsystem: 18, 16
- Threonine and Lysine Metabolism: 14, 18
- Nucleotides and nucleic acids: 13, 8
- Methionine Metabolism: 12, 10
- Folate Metabolism: 12, 12
- Transport, Outer Membrane: 11, 2
- Cysteine Metabolism: 11, 14
- Glycine and Serine Metabolism: 11, 13
- Citric Acid Cycle: 10, 15
- Histidine metabolism: 9, 9
- Membrane Metabolism: 9, 2
- Pentose phosphate pathway: 9, 8
- Murein Biosynthesis: 9, 5
- Pyruvate metabolism: 8, 6
- Murein Recycling: 8, 7
- Phosphate and sulfur: 8, 3
- 4 hydroxyphenylacetate catabolism: 7, 2
- Lipids: 7, 15
- Alanine and Aspartate Metabolism: 7, 12
- Nitrogen metabolism: 7, 3
- Valine, leucine and isoleucine degradation: 7, 8
- Oxidative Phosphorylation: 7, 14
- Galactose metabolism: 5, 2
- Coenzymes and prosthetic groups: 5, 6
- Methylglyoxal Metabolism: 5, 10
- Membrane bioenergetics: 5, 15
- Pyrimidine metabolism: 5, 4
- PHAs Metabolism: 4, 1
- Purine metabolism: 4, 3
- Butanoate metabolism: 4, 6
- Fatty Acid Metabolism: 4, 0
- Glutamate metabolism: 4, 6
- Anaplerotic Reactions: 4, 6
- NAD Metabolism: 4, 3
- Fatty Acid Degradation: 3, 6
- Nucleotide Metabolism: 3, 3
- TCA cycle: 3, 5
- Amino Acid Metabolism: 3, 2
- Glycerolipid metabolism: 3, 6
- Sulfur metabolism: 3, 1
- Fatty acid activation: 3, 2
- Fatty acid synthesis: 3, 9
- Glyoxylate and dicarboxylate metabolism: 3, 6
- Glyoxylate Metabolism: 3, 2
- 1 2 Propanediol Catabolism: 2, 1
- Propanoate metabolism: 2, 3
- Glycine, serine and threonine metabolism: 2, 3
- Riboflavin metabolism: 2, 2
- Fructose and mannose metabolism: 2, 3
- Central Metabolism: 2, 5
- Starch and sucrose metabolism: 2, 3
- Biomass and maintenance functions: 2, 3
- Glycine, serine, alanine, and threonine metabolism: 2, 1
- Ubiquinone and other terpenoid-quinone biosynthesis: 1, 1
- Carbohydrate Metabolism: 1, 1
- Vitamins & Cofactor Biosynthesis: 1, 2
- Alternate Carbon, Butanediol Metabolism: 1, 7
- Pyruvate Met: 1, 1
- Purine metabolism (De novo): 1, 2
- Stickland Reaction: 1, 1
- Redox Metabolism: 1, 3
- ATP-driven transport: 1, 3
- Other function: 1, 1
- Alternate Carbon and Nitrogen source, Amines and Polyamines Metabolism: 1, 1
- Other Amino Acid Metabolism: 1, 1
- Folate biosynthesis: 1, 1
- Methane metabolism: 1, 4
- Glycolysis: 1, 0
- One carbon pool by folate: 1, 2
- Calvin cycle/Pentose phosphate pathway: 1, 1
- Tyrosine metabolism: 1, 1
- Terpenoid backbone biosynthesis: 1, 1
- Energy Metabolism: 1, 0
- ICIT transport: 1, 1
- Fatty acid elongation: 1, 8
- Channel-type facilitator: 1, 6
- Laminarine Metabolism: 1, 1
- Inositol phosphate metabolism: 1, 0
- Inositol Metabolism: 1, 1
- Photorespiration/Glyoxylate Degredation: 1, 1
- Aromatic Acid Breakdown: 1, 1
- Vitamins and Cofactor Biosynthesis: 1, 1
- Putative Transporters: 1, 1
- Pyridoxine Metabolism: 1, 0
- Raffinose Metabolism: 1, 2
- Alternate Carbon source: 1, 1
- Pentose and glucuronate interconversions: 1, 1
- Nucleotides: 1, 1
- Secondary transporters: 1, 1
- Alanine, aspartate and glutamate metabolism: 1, 0
- Lipopolysaccharide biosynthesis: 1, 1
- Cofactor and Prosthetic Group Metabolism: 1, 4
- Thiamine metabolism: 1, 1
- Tryptophan metabolism: 1, 3
- Aminosugar metabolism: 1, 1
- UREA CYCLE: 1, 3

Biomass reaction Biomass reaction: 0.000215957 10-Formyltetrahydrofolate + 0.497466 L-Alanine + 0.000215957 S-Adenosyl-L-methionine + 0.286451 L-Arginine + 0.233442 L-Asparagine + 0.233442 L-Aspartate + 52.4155 ATP + 0.00504062 Calcium + 0.00504062 Chloride + 0.000557809 Coenzyme A + 9.68419e-05 Co2+ + 0.129292 CTP + 0.000686609 Cu2+ + 0.0886878 L-Cysteine + 0.0253397 DATP + 0.0261638 DCTP + 0.0261638 DGTP + 0.0253397 DTTP + 0.000215957 Flavin adenine dinucleotide oxidized + 0.00650293 Fe2+ + 0.00756142 Fe3+ + 0.254849 L-Glutamine + 0.254849 L-Glutamate + 0.59329 Glycine + 0.208303 GTP + 47.0666 H2O + 0.0917461 L-Histidine + 0.281354 L-Isoleucine + 0.189029 Potassium + 0.436303 L-Leucine + 0.332324 L-Lysine + 0.148832 L-Methionine + 0.00840103 Magnesium + 0.000215957 5,10-Methylenetetrahydrofolate + 0.000669178 Mn2+ + 9.68419e-05 Menaquinol 8 + 0.00177318 Nicotinamide adenine dinucleotide + 0.000432883 Nicotinamide adenine dinucleotide phosphate + 0.179414 L-Phenylalanine + 0.214074 L-Proline + 0.000215957 Pyridoxal 5'-phosphate + 0.000215957 Riboflavin + 0.208977 L-Serine + 0.004201 Sulfate + 0.000215957 5,6,7,8-Tetrahydrofolate + 0.000215957 Thiamine diphosphate + 0.245675 L-Threonine + 0.0550478 L-Tryptophan + 0.133541 L-Tyrosine + 0.0968419 Undecaprenyl-diphospho-N-acetylmuramoyl-(N-acetylglucosamine)-L-ala-D-glu-meso-2,6-diaminopimeloyl-D-ala-D-ala + 0.139553 UTP + 0.409798 L-Valine + 0.000330231 Zinc => 52.2462 ADP + 52.2462 H+ + 52.242 Phosphate + 0.749462 Diphosphate